# De Novo Triacylglycerol Biosynthesis TG(i-19:0/i-24:0/i-14:0) (SMP0107296, PW108337)

Organism: Rattus norvegicus
Category: Metabolic

## Description
A triglyceride (TG, triacylglycerol, TAG, or triacylglyceride) is an ester derived from glycerol and three fatty acids. Triglycerides are the main constituents of body fat in humans and other animals, as well as vegetable fat. They are also present in the blood to enable the bidirectional transference of adipose fat and blood glucose from the liver, and are a major component of human skin oils (Wikipedia). De novo biosynthesis of triglycerides is also known as the phosphatidic acid pathway, and it is mainly associated with the liver and adipose tissue. All membrane-localized enzymes are coloured dark green in the image. First, dihydroxyacetone phosphate (or glycerone phosphate) from glycolysis is used by the cytosolic enzyme glycerol-3-phosphate dehydrogenase [NAD(+)] to synthesize sn-glycerol 3-phosphate. Second, the mitochondrial outer membrane enzyme glycerol-3-phosphate acyltransferase esterifies an acyl-group to the sn-1 position of sn-glycerol 3-phosphate to form 1-acyl-sn-glycerol 3-phosphate (lysophosphatidic acid or LPA). The next three steps are localized to the endoplasmic reticulum membrane. The enzyme 1-acyl-sn-glycerol-3-phosphate acyltransferase converts LPA into phosphatidic acid (1,2-diacyl-sn-glycerol 3-phosphate) by esterifying an acyl-group to the sn-2 position of the glycerol backbone. Next, magnesium-dependent phosphatidate phosphatase catalyzes the conversion of phosphatidic acid into diacylglycerol. Last, the enzyme diacylglycerol O-acyltransferase synthesizes triacylglycerol from diacylglycerol and a fatty acyl-CoA.

## Reactions
1. NADH + Dihydroxyacetone phosphate + Hydrogen Ion => NAD + Glycerol 3-phosphate; enzyme: Glycerol-3-phosphate dehydrogenase [NAD(+)], cytoplasmic (Gpd1l)
2. Isononadecanoyl-CoA + Glycerol 3-phosphate => Coenzyme A + LPA(i-19:0/0:0); enzyme: Glycerol-3-phosphate acyltransferase 2, mitochondrial (Gpat2)
3. Transport: LPA(i-19:0/0:0) [Mitochondrial Outer Membrane] => LPA(i-19:0/0:0) [Endoplasmic Reticulum Membrane]
4. Isotetracosanoyl-CoA + LPA(i-19:0/0:0) => Coenzyme A + PA(i-19:0/i-24:0); enzyme: 1-acylglycerol-3-phosphate O-acyltransferase 1
5. Water + PA(i-19:0/i-24:0) => DG(i-19:0/i-24:0/0:0) + Phosphate; enzyme: Lipin 2
6. DG(i-19:0/i-24:0/0:0) + Isotetradecanoyl-CoA => Coenzyme A + TG(i-19:0/i-24:0/i-14:0); enzyme: Diacylglycerol O-acyltransferase (Dgat1)

## Linked pathways
Glycolysis via Dihydroxyacetone phosphate

## Proteins
Glycerol-3-phosphate dehydrogenase [NAD(+)] (Gpd1l, D3ZAP9); Glycerol-3-phosphate acyltransferase 2, mitochondrial (Gpat2, D3ZI76); 1-acylglycerol-3-phosphate O-acyltransferase 1; Lipin 2; Diacylglycerol O-acyltransferase 1 (Dgat1, Q9ERM3)

## Metabolites
Coenzyme A; DG(i-19:0/i-24:0/0:0); Dihydroxyacetone phosphate; Glycerol 3-phosphate; Hydrogen Ion; Isononadecanoyl-CoA; Isotetracosanoyl-CoA; Isotetradecanoyl-CoA; LPA(i-19:0/0:0); NAD; NADH; PA(i-19:0/i-24:0); Phosphate; TG(i-19:0/i-24:0/i-14:0); Water